Cardiolipin Biosynthesis CL(10:0/16:0/18:0/20:1(11Z)) (SMP0004427, PW005225)

Organism: Saccharomyces cerevisiae
Category: Metabolite Pathway / Metabolic

Summary:
The biosynthesis of cardiolipin (CL) begins in the endoplasmic reticulum. Glycerone phosphate interacts with an NADPH resulting in the release of NADP and glycerol 3-phosphate. Glycerol 3-phosphate reacts with glycerol-3-phosphate O-acyltransferase resulting in the release of 1-acyl-sn-glycerol 3-phosphate (lysophosphatidic acid or LysoPA). The resulting compound reacts with an acyl-CoA via lysophosphatidate acyltransferase, resulting in the release of a phosphatidic acid (PA or 1,2-diacyl-sn-glycerol 3-phosphate). Phosphatidic acid is transported to the mitochondrial outer membrane. Once in, it gets transported into the mitochondrial inner membrane. The phosphatidic acid reacts with cytidine triphosphate through a phosphatidate cytidyltransferase resulting in the release of a CDP-diacylglycerol (CDP-DG). The resulting compound reacts with a glycerol 3-phosphate through a CDP-diacylglycerol-glycerol-3-phosphate 3-phosphatidyltransferase resulting in the release of cytidine monophosphate and phosphatidylglycerophosphate (PGP). PGP reacts with phosphatidylglycerophosphatase GEP4 resulting in the release of phosphatidylglycerol (PG). PG reacts with a CDP-DG through a cardiolipin synthase resulting in the release of CL and cytidine monophosphate. Cardiolipin remodelling begins with the removal of an acyl chain to form 1-monolysocardiolipin (1-MLCL) via the lipase Cld1p. This is followed by the enzyme Taz1p transferring an acyl chain from a phospholipid (e.g. phosphatidylcholine) to reform cardiolipin.

Proteins:
Glycerol-3-phosphate O-acyltransferase 2 (GPT2, P36148); Glycerol-3-phosphate O-acyltransferase 1 (SCT1, P32784); acyl-CoA:lyso-phospholipid acyltransferase (ALE1, Q08548); Probable 1-acyl-sn-glycerol-3-phosphate acyltransferase (SLC1, P33333); Lipase 4 (TGL4, P36165); Lysophosphatidic acid:oleoyl-CoA acyltransferase 1 (LOA1, Q06508); Lipase 5 (TGL5, Q12043); CDP-diacylglycerol--glycerol-3-phosphate 3-phosphatidyltransferase (PGS1, P25578); Phosphatidate cytidylyltransferase, mitochondrial (TAM41, P53230); Phosphatidylglycerophosphatase GEP4, mitochondrial (GEP4, P38812); Protein UPS1, mitochondrial (UPS1, Q05776); Mitochondrial distribution and morphology protein 34 (MDM34, P53083); Phosphatidate cytidylyltransferase (CDS1, P38221); Mitochondrial distribution and morphology protein 35 (MDM35, O60200); Maintenance of mitochondrial morphology protein 1 (MMM1, P41800); Mitochondrial distribution and morphology protein 10 (MDM10, P18409); Mitochondrial distribution and morphology protein 12 (MDM12, Q92328); Cardiolipin synthase (CMP-forming) (CRD1, Q07560); lipase Cldp1 (CENPK1137D_3078, N1P9W4); transacylase Taz1p (CENPK1137D_1833, N1NWI7)

Metabolites:
(2E)-Hexadecenoyl-CoA; 1-MLCL(0:0/10:0/16:0/18:0); 1-palmitoylglycerol 3-phosphate; 2-MLCL(10:0/16:0/18:0/0:0); CDP-DG(10:0/16:0); CDP-DG(18:0/20:1(11Z)); CL(10:0/16:0/18:0/20:1(11Z)); Coenzyme A; Cytidine monophosphate; Cytidine triphosphate; Glycerol 3-phosphate; Glycerone phosphate; Hydrogen Ion; NADP; NADPH; PA(10:0/16:0); PG(16:0/16:0); PGP(16:0/16:0); Palmityl-CoA; Phosphate; Pyrophosphate; Water

Steps:
1. Hydrogen Ion + Glycerone phosphate + NADPH => NADP + Glycerol 3-phosphate
2. (2E)-Hexadecenoyl-CoA + Glycerol 3-phosphate => Coenzyme A + 1-palmitoylglycerol 3-phosphate; catalyst: Glycerol-3-phosphate O-acyltransferase (GPT2, SCT1)
3. Palmityl-CoA + 1-palmitoylglycerol 3-phosphate => Coenzyme A + PA(10:0/16:0); catalyst: oleoyl-CoA: lysophosphatidate acyltransferase (LOA1, ALE1, TGL4, SLC1, TGL5)
4. Transport: PA(10:0/16:0) [Mitochondrial Outer Membrane] => PA(10:0/16:0) [Inner Membrane]; transporter: Ups1/Mdm35p heterodimer (UPS1, MDM35)
5. Transport: PA(10:0/16:0) [Endoplasmic Reticulum] => PA(10:0/16:0) [Mitochondrial Outer Membrane]; transporter: ERMES COMPLEX (MMM1, MDM12, MDM10, MDM34)
6. PA(10:0/16:0) + Cytidine triphosphate + Hydrogen Ion => CDP-DG(10:0/16:0) + Pyrophosphate; catalyst: Phosphatidate cytidylyltransferase (CDS1, TAM41); EC 2.7.7.41
7. CDP-DG(10:0/16:0) + Glycerol 3-phosphate => Cytidine monophosphate + PGP(16:0/16:0) + Hydrogen Ion; catalyst: CDP-diacylglycerol--glycerol-3-phosphate 3-phosphatidyltransferase (PGS1); EC 2.7.8.5
8. Water + PGP(16:0/16:0) => PG(16:0/16:0) + Phosphate; catalyst: Phosphatidylglycerophosphatase GEP4, mitochondrial (GEP4); EC 3.1.3.27
9. PG(16:0/16:0) + CDP-DG(18:0/20:1(11Z)) => Cytidine monophosphate + Hydrogen Ion + CL(10:0/16:0/18:0/20:1(11Z)); catalyst: Cardiolipin synthase (CMP-forming) (CRD1); EC 2.7.8.41
10. CL(10:0/16:0/18:0/20:1(11Z)) => CL(10:0/16:0/18:0/20:1(11Z)) (the change is not specified)
11. CL(10:0/16:0/18:0/20:1(11Z)) => 1-MLCL(0:0/10:0/16:0/18:0); catalyst: lipase Cldp1 (CENPK1137D_3078)
12. 1-MLCL(0:0/10:0/16:0/18:0) => 2-MLCL(10:0/16:0/18:0/0:0)
13. 2-MLCL(10:0/16:0/18:0/0:0) => 2-MLCL(10:0/16:0/18:0/0:0) (the change is not specified)
14. 2-MLCL(10:0/16:0/18:0/0:0) => CL(10:0/16:0/18:0/20:1(11Z)); catalyst: transacylase Taz1p (CENPK1137D_1833)

References:
PMID 8196651, PMID 7961476, PMID 15210723, PMID 7476212, PMID 8789261, PMID 9169874, PMID 11544256, PMID 8196765, PMID 24374639, PMID 7608137, PMID 1332308, PMID 8972579, PMID 8203164